One subsystem of iCZ946 (ecunha1996/model_analysis), a genome-scale metabolic model of an organism or community that the file does not name: 13 reactions and 10 genes.

1. 3-sulfinopyruvate hydrolase (spontaneous), chloroplast, EC 3.13.1
   3-Sulfinopyruvate + H2O => HSO3 + Pyruvate  (chloroplast)

2. 3-sulfinopyruvate hydrolase (spontaneous), mitochondria, EC 3.13.1
   3-Sulfinopyruvate + H2O => HSO3 + Pyruvate  (mitochondrion)

3. O3-Acetyl-L-serine acetate-lyase (adding hydrogen sulfide), cytosol, EC 2.5.1.47, 2.5.1.48
   O-Acetyl-L-serine + Thiosulfate => Acetate + H+ + S-Sulfo-L-cysteine  (cytoplasm)
   Genes: (maker_Scaffold_732-augustus-gene-0.46) or (augustus_masked_Scaffold_13-abinit-gene-0.17) or (maker_Scaffold_1404-augustus-gene-0.24) or (maker_Scaffold_338-augustus-gene-0.67) or (maker_Scaffold_86-augustus-gene-0.117) or (maker_Scaffold_1860-snap-gene-0.39)

4. O3-Acetyl-L-serine acetate-lyase (adding hydrogen sulfide), chloroplast, EC 2.5.1.47, 2.5.1.48
   O-Acetyl-L-serine + Thiosulfate => Acetate + H+ + S-Sulfo-L-cysteine  (chloroplast)
   Genes: (augustus_masked_Scaffold_13-abinit-gene-0.17) or (maker_Scaffold_1404-augustus-gene-0.24) or (maker_Scaffold_338-augustus-gene-0.67) or (maker_Scaffold_86-augustus-gene-0.117) or (maker_Scaffold_1860-snap-gene-0.39)

5. L-Cysteine:2-oxoglutarate aminotransferase, EC 2.6.1.1
   2-Oxoglutarate + L-Cysteine <=> L-Glutamate + Mercaptopyruvate  (mitochondrion)
   Genes: maker_Scaffold_1084-augustus-gene-0.39

6. 3-Mercaptopyruvate:cyanide sulfurtransferase, EC 2.8.1.2
   Mercaptopyruvate + sul => H+ + Pyruvate + Thiosulfate  (mitochondrion)
   Genes: maker_Scaffold_1164-augustus-gene-0.62

7. O3-Acetyl-L-serine acetate-lyase (adding hydrogen sulfide), mitochondria, EC 2.5.1.47, 2.5.1.48
   O-Acetyl-L-serine + Thiosulfate => Acetate + H+ + S-Sulfo-L-cysteine  (mitochondrion)
   Genes: (augustus_masked_Scaffold_13-abinit-gene-0.17) or (maker_Scaffold_1404-augustus-gene-0.24) or (maker_Scaffold_338-augustus-gene-0.67) or (maker_Scaffold_86-augustus-gene-0.117)

8. O-succinyl-L-homoserine succinate-lyase (adding hydrogen sulfide), EC 2.5.1.48, 2.5.1.-
   Hydrogen sulfide + O-Succinyl-L-homoserine => L-Homocysteine + Succinate  (chloroplast)
   Genes: (maker_Scaffold_1860-snap-gene-0.39) or (genemark_Scaffold_366-abinit-gene-0.45) or (maker_Scaffold_501-augustus-gene-0.122)

9. L-serine hydro-lyase; Cystathionine beta-synthase, EC 4.2.1.22
   L-Homocysteine + L-Serine => L-Cystathionine + H2O  (chloroplast)
   Genes: maker_Scaffold_732-augustus-gene-0.46

10. L-cystathionine cysteine-lyase, EC 4.4.1.1
   L-Cystathionine + H2O => 2-Oxobutanoate + L-Cysteine + Ammonium  (chloroplast)
   Genes: maker_Scaffold_732-augustus-gene-0.46

11. O-Succinyl-L-homoserine succinate-lyase (adding cysteine), EC 2.5.1.48
   L-Cysteine + O-Succinyl-L-homoserine => L-Cystathionine + H+ + Succinate  (chloroplast)
   Genes: maker_Scaffold_1860-snap-gene-0.39

12. O-Succinyl-L-homoserine succinate-lyase (deaminating;2-oxobutanoate-forming), EC 2.5.1.48
   H2O + O-Succinyl-L-homoserine => 2-Oxobutanoate + H+ + Ammonium + Succinate  (chloroplast)
   Genes: maker_Scaffold_1860-snap-gene-0.39

13. L-serine hydro-lyase, EC 4.2.1.22
   H+ + Hydrogen sulfide + L-Serine => L-Cysteine + H2O  (chloroplast)
   Genes: maker_Scaffold_732-augustus-gene-0.46

Genes: maker_Scaffold_732-augustus-gene-0.46, augustus_masked_Scaffold_13-abinit-gene-0.17, maker_Scaffold_1404-augustus-gene-0.24, maker_Scaffold_338-augustus-gene-0.67, maker_Scaffold_86-augustus-gene-0.117, maker_Scaffold_1860-snap-gene-0.39, maker_Scaffold_1084-augustus-gene-0.39, genemark_Scaffold_366-abinit-gene-0.45, maker_Scaffold_501-augustus-gene-0.122, maker_Scaffold_1164-augustus-gene-0.62

Subsystem: Cysteine and methionine metabolism